ArabidopsisCoreModel (emilpaulitz/PCM): Threonine and Lysine Metabolism
Organism: Arabidopsis thaliana
10 reactions and 10 genes.
The model file names no subsystems; reactions are grouped by the subsystem or pathway that their identifiers have in BiGG, VMH, KEGG or MetaCyc, so a group may be only a fragment of its pathway.

1. dihydrodipicolinate synthase, EC 4.2.1.52
   Pyruvate + L-Aspartate 4-semialdehyde -> 2 H2O + H+ + L-2,3-Dihydrodipicolinate  (chloroplast)
   Genes: slr0550

2. dihydrodipicolinate reductase (NADPH), EC 1.3.1.26
   H+ + NADPH + L-2,3-Dihydrodipicolinate -> NADP+ + 2,3,4,5-Tetrahydrodipicolinate  (chloroplast)
   Genes: sll1058

3. tetrahydrodipicolinate succinylase, EC 2.3.1.117
   H2O + 2,3,4,5-Tetrahydrodipicolinate + Succinyl-CoA -> CoA + N-Succinyl-2-L-amino-6-oxoheptanedioate  (chloroplast)

4. succinyldiaminopimelate transaminase, EC 2.6.1.17
   2-Oxoglutarate + N-Succinyl-LL-2,6-diaminoheptanedioate <-> L-Glutamate + N-Succinyl-2-L-amino-6-oxoheptanedioate  (chloroplast)
   Genes: sll0006 or sll0938

5. homoserine kinase, EC 2.7.1.39
   ATP + L-Homoserine -> H+ + ADP + O-Phospho-L-homoserine  (chloroplast)
   Genes: sll1760

6. threonine synthase, EC 4.2.3.1
   H2O + O-Phospho-L-homoserine -> Orthophosphate + L-Threonine  (chloroplast)
   Genes: sll1172 or sll1688

7. succinyl-diaminopimelate desuccinylase, EC 3.5.1.18
   H2O + N-Succinyl-LL-2,6-diaminoheptanedioate -> LL-2,6-Diaminoheptanedioate + Succinate  (chloroplast)

8. diaminopimelate epimerase, EC 5.1.1.7
   LL-2,6-Diaminoheptanedioate <-> meso-2,6-Diaminoheptanedioate  (chloroplast)
   Genes: slr1665

9. diaminopimelate decarboxylase, EC 4.1.1.20
   H+ + meso-2,6-Diaminoheptanedioate -> CO2 + L-Lysine  (chloroplast)
   Genes: sll0504

10. lysine decarboxylase, EC 4.1.1.18
   H+ + L-Lysine -> CO2 + Cadaverine  (chloroplast)
   Genes: sll1683

Genes: sll0504, slr1665, sll1058, slr0550, sll1760, sll1683, sll0006, sll0938, sll1172, sll1688